Citric acid cycle in Staphylococcus aureus M1215
Subsystem of AGORA2 Staphylococcus aureus M1215, a genome-scale metabolic model of Staphylococcus aureus M1215, version 2.01. It holds 21 reactions and 21 genes.

1. aconitase (half-reaction A, Citrate hydro-lyase), EC 4.2.1.3
   Citrate <=> cis-Aconitate + H2O  (cytosol)
   Genes: U77_RS07525 and unknown gene
   MetaNetX MNXR443

2. aconitase (half-reaction B, Isocitrate hydro-lyase), EC 4.2.1.3
   cis-Aconitate + H2O <=> Isocitrate  (cytosol)
   Genes: unknown gene and U77_RS07525
   MetaNetX MNXR30609

3. isocitrate dehydrogenase NAD irreversible
   Isocitrate + NAD+ => 2-Oxoglutarate + CO2 + NADH  (cytosol)

4. 2-oxoglutarate synthase (rev), EC 1.2.7.3
   CO2 + Reduced ferredoxin + Succinyl-CoA <=> 2-Oxoglutarate + CoA + Oxidized ferredoxin + H+  (cytosol)
   Genes: U77_RS07220 or U77_RS07225
   MetaNetX MNXR84838

5. 2-oxoglutarate dehydrogenase, EC 1.2.4.2
   2-Oxoglutarate + H+ + Thiamine diphosphate => 3-Carboxy-1-hydroxypropyl-ThPP + CO2  (cytosol)
   Genes: 1158476.3.504_12.peg or 1158476.3.505_11.peg
   MetaNetX MNXR70375

6. 3-Carboxy-1-hydroxypropyl-ThPP:lipoamide, EC 1.2.4.2
   3-Carboxy-1-hydroxypropyl-ThPP + lipoamide <=> S-Succinyldihydrolipoamide + Thiamine diphosphate  (cytosol)
   Genes: 1158476.3.504_12.peg or 1158476.3.505_11.peg
   MetaNetX MNXR79613

7. Isocitrate Dehydrogenase (NADP), EC 1.1.1.42
   Isocitrate + NADP+ => 2-Oxoglutarate + CO2 + NADPH  (cytosol)
   Genes: 1158476.3.785_7.peg

8. Oxaloacetate synthase, reversible, EC 2.3.3.1, 2.3.3.3, 4.1.3.7
   Citrate + CoA + H+ <=> Acetyl-CoA + H2O + Oxaloacetate  (cytosol)
   Genes: 1158476.3.786.peg
   MetaNetX MNXR1298

9. Malate Dehydrogenase, EC 1.1.1.299, 1.1.1.37
   L-malate + NAD+ <=> H+ + NADH + Oxaloacetate  (cytosol)
   Genes: 1158476.3.2068_38.peg
   Rhea 21435; KEGG R00342; MetaNetX MNXR101439

10. phosphoenolpyruvate carboxykinase, EC 4.1.1.49
   ATP + Oxaloacetate => ADP + CO2 + Phosphoenolpyruvate  (cytosol)
   Genes: 1158476.3.876_20.peg

11. succinate dehyrdogenase, EC 1.3.99.1
   FADH2 + Ubiquinone-8 <=> FAD + Ubiquinol-8  (cytosol)
   Genes: (U77_RS06505 and U77_RS06510) or U77_RS06500
   MetaNetX MNXR84240

12. fumarate reductase, EC 1.3.99.1
   Fumarate + Ubiquinol-8 => Ubiquinone-8 + Succinate  (cytosol)

13. succinate dehydrogenase, EC 1.3.5.2
   FAD + Succinate <=> FADH2 + Fumarate  (cytosol)
   Genes: U77_RS06510 and U77_RS06505 and U77_RS06500
   MetaNetX MNXR82874

14. Fumarase, EC 4.2.1.2
   Fumarate + H2O <=> L-malate  (cytosol)
   Genes: 1158476.3.938_36.peg
   Rhea 12463; KEGG R01082; MetaNetX MNXR99705

15. (S)-Malate:FAD oxidoreductase, irreversible
   FAD + L-malate => FADH2 + Oxaloacetate  (cytosol)
   Genes: U77_RS12850 or U77_RS14025

16. Malate dehydrogenase (ubiquinone 8 as acceptor), EC 1.1.5.4
   L-malate + Ubiquinone-8 => Oxaloacetate + Ubiquinol-8  (cytosol)
   Genes: 1158476.3.1492_40.peg
   MetaNetX MNXR69427

17. Malate dehydrogenase (menaquinone 8 as acceptor), EC 1.1.5.4
   L-malate + Menaquinone 8 => Menaquinol 8 + Oxaloacetate  (cytosol)
   Genes: 1158476.3.1492_40.peg
   MetaNetX MNXR26688

18. succinate dehydrogenase (irreversible), EC 1.3.5.2
   Ubiquinone-8 + Succinate => Fumarate + Ubiquinol-8  (cytosol)
   Genes: 1158476.3.233_32.peg or 1158476.3.234_27.peg or 1158476.3.235_28.peg
   MetaNetX MNXR69008

19. succinate dehydrogenase (irreversible) (menaquinone8)
   Menaquinone 8 + Succinate => Fumarate + Menaquinol 8  (cytosol)
   Genes: 1158476.3.233_32.peg or 1158476.3.234_27.peg or 1158476.3.235_28.peg

20. succinyl-CoA synthetase (ADP-forming), EC 6.2.1.5
   ATP + CoA + Succinate <=> ADP + phosphate + Succinyl-CoA  (cytosol)
   Genes: 1158476.3.335_21.peg or 1158476.3.336_20.peg
   MetaNetX MNXR4958

21. succinyl-CoA:enzyme N6-(dihydrolipoyl)lysine S-succinyltransferase, irreversible
   dihydrolipoamide + Succinyl-CoA => S-Succinyldihydrolipoamide + CoA  (cytosol)
   Genes: 1158476.3.504_12.peg or 1158476.3.505_11.peg

Genes: 1158476.3.504_12.peg, 1158476.3.505_11.peg, U77_RS07525, 1158476.3.938_36.peg, 1158476.3.785_7.peg, U77_RS12850, U77_RS14025, 1158476.3.2068_38.peg, 1158476.3.1492_40.peg, 1158476.3.786.peg, U77_RS07220, U77_RS07225, 1158476.3.876_20.peg, U77_RS06510, U77_RS06505, U77_RS06500, 1158476.3.233_32.peg, 1158476.3.234_27.peg, 1158476.3.235_28.peg, 1158476.3.335_21.peg, 1158476.3.336_20.peg